Ascorbate and aldarate metabolism in Clostridium beijerinckii (strain ATCC 51743 / NCIMB 8052)
Subsystem of Path2Models BMID000000141239, a genome-scale metabolic model of Clostridium beijerinckii (strain ATCC 51743 / NCIMB 8052). It holds 5 reactions and 12 genes.
The model assigns no subsystems; reactions are grouped by the KEGG pathway of their KEGG reaction, so a group may be only a fragment of its pathway. Arrows are two-way because the pipeline did not curate directions.

1. L-ribulose-5-phosphate 4-epimerase (MNXR4588_i), EC 5.1.3.4
   D-xylulose 5-phosphate(2-) <=> L-ribulose 5-phosphate(2-)  (intracellular)
   Genes: Cbei_0549 or Cbei_4455 or MetaCyc_GHL5_614_MONOMER or MetaCyc_GHL5_4557_MONOMER

2. 2,5-dioxopentanoate:NADP+ 5-oxidoreductase (MNXR5727_i), EC 1.2.1.-, 1.2.1.26, 1.2.1.3
   H2O + NADP(+) + 2,5-dioxopentanoate <=> 2 H(+) + 2-oxoglutarate + NADPH  (intracellular)
   Genes: Cbei_1953

3. R07671 (MNXR60472_i), EC 2.7.1.69
   ascorbate + Protein N(pi)-phospho-L-histidine <=> Protein histidine + L-ascorbate-6-phosphate  (intracellular)
   Genes: Cbei_2739 or Cbei_2740 or Cbei_2741

4. UDP-glucose:NAD+ 6-oxidoreductase (MNXR24865_i), EC 1.1.1.22
   H2O + UDP-D-glucose(2-) + 2 NAD(+) <=> 3 H(+) + 2 NADH(2-) + UDP-alpha-D-glucuronate(3-)  (intracellular)
   Genes: Cbei_4738 or MetaCyc_GHL5_4810_MONOMER or MetaCyc_GHL5_4840_MONOMER or MetaCyc_GHL5_4982_MONOMER

5. D-Glucuronolactone:NAD+ oxidoreductase (MNXR31570_i), EC 1.2.1.3
   3 H(+) + NADH(2-) + D-glucarate <=> D-glucurono-6,3-lactone + 2 H2O + NAD(+)  (intracellular)
   Genes: Cbei_1953

Genes: Cbei_0549, Cbei_4455, MetaCyc_GHL5_614_MONOMER, MetaCyc_GHL5_4557_MONOMER, Cbei_4738, MetaCyc_GHL5_4810_MONOMER, MetaCyc_GHL5_4840_MONOMER, MetaCyc_GHL5_4982_MONOMER, Cbei_1953, Cbei_2739, Cbei_2740, Cbei_2741